SRR9222191.asm1 (Gibbons-Lab/2021_microbiome_course_data): Fatty acid activation
Organism: an organism or community that the file does not name
5 reactions and 1 gene.
The model file names no subsystems; reactions are grouped by the subsystem or pathway that their identifiers have in BiGG, VMH, KEGG or MetaCyc, so a group may be only a fragment of its pathway.

reaction | equation | compartment | EC | gene rule | PMID
Fatty acid  CoA ligase  hexadecanoate | ATP + CoA + Hexadecanoate (n-C16:0) => AMP + Palmitoyl-CoA (n-C16:0CoA) + Diphosphate | cytosol | 6.2.1.3 | k79_71_63 | -
Fatty acid  CoA ligase  hexadecenoate | ATP + CoA + Hexadecenoate (n-C16:1) => AMP + Hexadecenoyl-CoA (n-C16:1CoA) + Diphosphate | cytosol | - | k79_71_63 | -
Fatty acid  CoA ligase  octadecanoate | ATP + CoA + Octadecanoate (n-C18:0) => AMP + Diphosphate + Stearoyl-CoA (n-C18:0CoA) | cytosol | 6.2.1.3 | k79_71_63 | -
Fatty acid  CoA ligase  octadecenoate | ATP + CoA + Octadecenoate (n-C18:1) => AMP + Octadecenoyl-CoA (n-C18:1CoA) + Diphosphate | cytosol | - | k79_71_63 | -
Fatty-acid--CoA ligase (octanoate) | ATP + CoA + Octanoate (n-C8:0) => AMP + Octanoyl-CoA (n-C8:0CoA) + Diphosphate | cytosol | 6.2.1.3 | k79_71_63 | -